Purine synthesis in Blautia gnavus ERR1022310
Subsystem of AGORA2 Blautia gnavus ERR1022310, a genome-scale metabolic model of Blautia gnavus ERR1022310, version 2.01. It holds 11 reactions and 9 genes.

- N6-(1,2-Dicarboxyethyl)-AMP <-> AMP + Fumarate in the cytosol. adenylsuccinate lyase (EC 4.3.2.2), encoded by ERR1022310.contigs.RAST.CDS.1645. Rhea 16856; KEGG R01083; MetaNetX MNXR95493.
- (S)-2-[5-Amino-1-(5-phospho-D-ribosyl)imidazole-4-carboxamido]succinate <-> 5-Amino-1-(5-Phospho-D-ribosyl)imidazole-4-carboxamide + Fumarate in the cytosol. adenylosuccinate lyase (EC 4.3.2.2), encoded by ERR1022310.contigs.RAST.CDS.1645. MetaNetX MNXR95494.
- 10-Formyltetrahydrofolate + 5-Amino-1-(5-Phospho-D-ribosyl)imidazole-4-carboxamide <-> 5-Formamido-1-(5-phospho-D-ribosyl)imidazole-4-carboxamide + 5,6,7,8-Tetrahydrofolate in the cytosol. Phosphoribosylaminoimidazolecarboxamide Formyltransferase (EC 2.1.2.3), encoded by ERR1022310.contigs.RAST.CDS.1328 and ERR1022310.contigs.RAST.CDS.1328. Rhea 22195; KEGG R04560; MetaNetX MNXR95639.
- H2O + IMP <-> 5-Formamido-1-(5-phospho-D-ribosyl)imidazole-4-carboxamide in the cytosol. IMP Cyclohydrolase (EC 2.1.2.3, 3.5.4.10), encoded by ERR1022310.contigs.RAST.CDS.1328 and ERR1022310.contigs.RAST.CDS.1328. Rhea 18448; KEGG R01127; MetaNetX MNXR100783.
- L-glutamine + H2O + 5-Phospho-alpha-D-ribose 1-diphosphate -> L-glutamate + Diphosphate + 5-Phospho-beta-D-ribosylamine in the cytosol. Glutamine Phosphoribosyldiphosphate Amidotransferase (EC 2.4.2.14), encoded by ERR1022310.contigs.RAST.CDS.1644. Rhea 14908; KEGG R01072; MetaNetX MNXR100287.
- ATP + Glycine + 5-Phospho-beta-D-ribosylamine -> ADP + N1-(5-Phospho-D-ribosyl)glycinamide + H+ + phosphate in the cytosol. phosphoribosylglycinamide synthetase (EC 6.3.4.13), encoded by ERR1022310.contigs.RAST.CDS.982. MetaNetX MNXR69784.
- 10-Formyltetrahydrofolate + N1-(5-Phospho-D-ribosyl)glycinamide -> N2-Formyl-N1-(5-phospho-D-ribosyl)glycinamide + H+ + 5,6,7,8-Tetrahydrofolate in the cytosol. phosphoribosylglycinamide formyltransferase, irreversible (EC 2.1.2.2), encoded by ERR1022310.contigs.RAST.CDS.983. MetaNetX MNXR2551.
- ATP + N2-Formyl-N1-(5-phospho-D-ribosyl)glycinamide + L-glutamine + H2O -> ADP + 2-(Formamido)-N1-(5-phospho-D-ribosyl)acetamidine + L-glutamate + H+ + phosphate in the cytosol. Phosphoribosylformylglycinamidine Synthase (EC 6.3.5.3), encoded by ERR1022310.contigs.RAST.CDS.2624 and unknown gene and ERR1022310.contigs.RAST.CDS.2624. MetaNetX MNXR103165.
- ATP + 2-(Formamido)-N1-(5-phospho-D-ribosyl)acetamidine -> ADP + 5-amino-1-(5-phospho-D-ribosyl)imidazole + 2 H+ + phosphate in the cytosol. phosphoribosylaminoimidazole synthase (EC 6.3.3.1), encoded by ERR1022310.contigs.RAST.CDS.984. MetaNetX MNXR103157.
- 5-amino-1-(5-phospho-D-ribosyl)imidazole + ATP + Bicarbonate -> 5-amino-1-(5-phospho-D-ribosyl)imidazole-4-carboxylate + ADP + H+ + phosphate in the cytosol. Phosphoribosylaminoimidazole carboxylase (EC 4.1.1.21), encoded by unknown gene and ERR1022310.contigs.RAST.CDS.985. MetaNetX MNXR79878.
- 5-amino-1-(5-phospho-D-ribosyl)imidazole-4-carboxylate + L-aspartate + ATP -> (S)-2-[5-Amino-1-(5-phospho-D-ribosyl)imidazole-4-carboxamido]succinate + ADP + H+ + phosphate in the cytosol. phosphoribosylaminoimidazolesuccinocarboxamide synthase (EC 6.3.2.6), encoded by ERR1022310.contigs.RAST.CDS.1643. MetaNetX MNXR103158.

Genes: ERR1022310.contigs.RAST.CDS.1645, ERR1022310.contigs.RAST.CDS.1328, ERR1022310.contigs.RAST.CDS.985, ERR1022310.contigs.RAST.CDS.983, ERR1022310.contigs.RAST.CDS.1644, ERR1022310.contigs.RAST.CDS.982, ERR1022310.contigs.RAST.CDS.984, ERR1022310.contigs.RAST.CDS.1643, ERR1022310.contigs.RAST.CDS.2624